Pentose phosphate pathway in Homo sapiens
Subsystem of reconC (gabrielatof/MCF7-Fn-MetabolicModel), a genome-scale metabolic model of Homo sapiens. It holds 11 reactions and 8 genes.

- NAD(1-) + L-gulonate <=> H+ + NADH(2-) + 3-dehydro-L-gulonate in the cytoplasm. L-gulonate 3-dehydrogenase (EC 1.1.1.45), no gene assigned. PMID 6821187.
- H+ + 3-dehydro-L-gulonate <=> CO2 + L-xylulose in the cytoplasm. dehydro-L-gulonate decarboxylase (EC 4.1.1.34), no gene assigned. PMID 6821187.
- NAD(1-) + xylitol <=> H+ + NADH(2-) + L-xylulose in the cytoplasm. xylitol:NAD oxidoreductase Pentose and glucuronate interconversions EC:1.1.1.15, no gene assigned. PMID 13373783.
- NAD(1-) + xylitol <=> H+ + NADH(2-) + D-xylulose in the cytoplasm. xylitol dehydrogenase (D-xyulose-forming) (EC 1.1.1.9), no gene assigned. PMID 6821187.
- ATP(4-) + D-xylulose => ADP(3-) + H+ + D-xylulose 5-phosphate(2-) in the cytoplasm. xylulokinase (EC 2.7.1.17), encoded by XYLB.
- D-ribulose 5-phosphate(2-) <=> D-xylulose 5-phosphate(2-) in the cytoplasm. ribulose 5-phosphate 3-epimerase (EC 5.1.3.1), encoded by RPE.
- alpha-D-ribofuranose 5-phosphate + D-xylulose 5-phosphate(2-) <=> glyceraldehyde 3-phosphate(2-) + sedoheptulose 7-phosphate(2-) in the cytoplasm. transketolase (EC 2.2.1.1), encoded by TKT or TKTL1 or TKTL2. SMP Two reactions for transketolase: TKT1 and TKT2
- D-xylulose 5-phosphate(2-) + D-erythrose 4-phosphate(2-) <=> glyceraldehyde 3-phosphate(2-) + D-fructose 6-phosphate(2-) in the cytoplasm. transketolase (EC 2.2.1.1), encoded by TKT or TKTL1 or TKTL2. SMP Two reactions for transketolase: TKT1 and TKT2
- H+ + NADPH(4-) + D-glucuronate <=> NADP(3-) + L-gulonate in the endoplasmic reticulum. gulonate dehydrogenase, endoplasmic reticulum (EC 1.1.1.19), no gene assigned. PMID 9296457.
- ATP(4-) + alpha-D-ribofuranose 5-phosphate => H+ + AMP(2-) + 5-O-phosphonato-alpha-D-ribofuranosyl diphosphate(5-) in the cytoplasm. phosphoribosylpyrophosphate synthetase (EC 2.7.6.1), encoded by PRPS1 or PRPS1L1 or PRPS2.
- alpha-D-ribofuranose 5-phosphate <=> D-ribulose 5-phosphate(2-) in the endoplasmic reticulum. D-Ribose-5-phosphate ketol-isomerase Pentose phosphate pathway EC:5.3.1.6, no gene assigned. PMID 14690456, 14988808, 15234337, 2843500.